Path2Models BMID000000142295: Valine, leucine and isoleucine biosynthesis
Organism: Helicobacter cetorum (strain ATCC BAA-429 / MIT 00-7128)
11 reactions and 2 genes.
The model assigns no subsystems; reactions are grouped by the KEGG pathway of their KEGG reaction, so a group may be only a fragment of its pathway. Arrows are two-way because the pipeline did not curate directions.

- (S)-2-hydroxy-2-ethyl-3-oxobutanoate <-> (R)-3-hydroxy-3-methyl-2-oxopentanoate in the intracellular. (S)-2-Aceto-2-hydroxybutanoate:NADP+ oxidoreductase (isomerizing) (EC 1.1.1.86, 5.4.99.3), encoded by HCW_04535.
- H(+) + (R)-3-hydroxy-3-methyl-2-oxopentanoate + NADPH <-> (2R,3R)-2,3-dihydroxy-3-methylpentanoate + NADP(+) in the intracellular. (R)-2,3-Dihydroxy-3-methylpentanoate:NADP+ oxidoreductase (isomerizing) (EC 1.1.1.86), encoded by HCW_04535.
- H(+) + 3-hydroxy-3-methyl-2-oxobutanoate + NADPH <-> NADP(+) + 2,3-dihydroxy-3-methylbutanoate in the intracellular. (R)-2,3-Dihydroxy-3-methylbutanoate:NADP+ oxidoreductase (isomerizing) (EC 1.1.1.86), encoded by HCW_04535.
- 3-hydroxy-3-methyl-2-oxobutanoate <-> 2-acetyllactate in the intracellular. 2-Acetolactate methylmutase (EC 1.1.1.86, 5.4.99.3), encoded by HCW_04535.
- 3-methyl-2-oxobutanoate + L-alanine zwitterion <-> L-valine zwitterion + pyruvate in the intracellular. L-Valine:pyruvate aminotransferase (EC 2.6.1.66), encoded by HCW_01275.
- 3-methyl-2-oxobutanoate + L-glutamate <-> L-valine zwitterion + 2-oxoglutarate in the intracellular. L-Valine:2-oxoglutarate aminotransferase (EC 2.6.1.42, 2.6.1.6), encoded by HCW_01275.
- 2-oxoglutarate + L-isoleucine zwitterion <-> (S)-3-methyl-2-oxovalerate + L-glutamate in the intracellular. L-Isoleucine:2-oxoglutarate aminotransferase (EC 2.6.1.42, 2.6.1.67), encoded by HCW_01275.
- H2O + L-isoleucine zwitterion + NAD(+) <-> H(+) + NADH(2-) + NH4(+) + (S)-3-methyl-2-oxovalerate in the intracellular. L-Isoleucine:NAD+ oxidoreductase(deaminating) (EC 1.4.1.9), encoded by HCW_01275.
- H(+) + NADH(2-) + NH4(+) + 4-methyl-2-oxopentanoate <-> L-leucine zwitterion + H2O + NAD(+) in the intracellular. L-leucine:NAD+ oxidoreductase (deaminating) (EC 1.4.1.9), encoded by HCW_01275.
- 4-methyl-2-oxopentanoate + L-glutamate <-> L-leucine zwitterion + 2-oxoglutarate in the intracellular. L-Leucine:2-oxoglutarate aminotransferase (EC 2.6.1.42, 2.6.1.6, 2.6.1.67), encoded by HCW_01275.
- H(+) + NADH(2-) + NH4(+) + 3-methyl-2-oxobutanoate <-> L-valine zwitterion + H2O + NAD(+) in the intracellular. L-Valine:NAD+ oxidoreductase(deaminating) (EC 1.4.1.23, 1.4.1.9), encoded by HCW_01275.